Path2Models BMID000000140524: Linoleic acid metabolism
Organism: Chitinophaga pinensis (strain ATCC 43595 / DSM 2588 / NCIB 11800 / UQM 2034)
1 reaction and 9 genes.
The model assigns no subsystems; reactions are grouped by the KEGG pathway of their KEGG reaction, so a group may be only a fragment of its pathway. Arrows are two-way because the pipeline did not curate directions.

1. Linoleoyl-CoA,hydrogen-donor:oxygen oxidoreductase (MNXR60361_i), EC 1.14.19.-, 1.14.19.3
   2 H2O + gamma-linolenate + an oxidized electron acceptor <=> AH2 + linoleate + dioxygen  (intracellular)
   Genes: Cpin_5677 or MetaCyc_GHYR_159_MONOMER or MetaCyc_GHYR_2657_MONOMER or MetaCyc_GHYR_3051_MONOMER or MetaCyc_GHYR_4124_MONOMER or MetaCyc_GHYR_4412_MONOMER or MetaCyc_GHYR_5504_MONOMER or MetaCyc_GHYR_5759_MONOMER or MetaCyc_GHYR_5951_MONOMER